A KEGG organism pathway
Organism: Synechococcus sp. KORDI-100 (Prokaryotes > Bacteria > Cyanobacteriota > Synechococcus)
Derived from the reference map by orthology, which does not show that the pathway is active here.
Only part of this genome's gene assignments is listed here.

Reaction sequence 1
1. UMP <=> UDP. ATP + UMP <=> ADP + UDP (R00158, EC 2.7.4.22). Catalysed by uridylate kinase: pyrH (KR100_05285).
2. UDP <=> UTP. ATP + UDP <=> ADP + UTP (R00156, EC 2.7.4.6). Catalysed by nucleoside-diphosphate kinase: KR100_15395.
3. UTP => CTP. ATP + UTP + Ammonia <=> ADP + Orthophosphate + CTP (R00571, EC 6.3.4.2). Catalysed by CTP synthase: pyrG (KR100_00355). Alternatively: ATP + UTP + L-Glutamine + H2O <=> ADP + Orthophosphate + CTP + L-Glutamate (R00573, EC 6.3.4.2). Catalysed by CTP synthase: pyrG.
4. CTP <=> CDP. ATP + CDP <=> ADP + CTP (R00570, EC 2.7.4.6). Catalysed by nucleoside-diphosphate kinase: KR100_15395.

Reaction sequence 2
1. L-Glutamine => Carbamoyl phosphate. 2 ATP + L-Glutamine + HCO3- + H2O <=> 2 ADP + Orthophosphate + L-Glutamate + Carbamoyl phosphate (R00575, EC 6.3.5.5). Catalysed by carbamoyl-phosphate synthase large subunit: carB (KR100_06515); carbamoyl-phosphate synthase small subunit: KR100_08135.
2. Carbamoyl phosphate => N-Carbamoyl-L-aspartate. Carbamoyl phosphate + L-Aspartate <=> Orthophosphate + N-Carbamoyl-L-aspartate (R01397, EC 2.1.3.2). Catalysed by aspartate carbamoyltransferase catalytic subunit: KR100_02830, KR100_07770.
3. N-Carbamoyl-L-aspartate <=> (S)-Dihydroorotate. (S)-Dihydroorotate + H2O <=> N-Carbamoyl-L-aspartate (R01993, EC 3.5.2.3). Catalysed by dihydroorotase: KR100_05225, KR100_11160.
4. (S)-Dihydroorotate <=> Orotate. (S)-Dihydroorotate + Quinone <=> Orotate + Hydroquinone (R01868, EC 1.3.5.2). Catalysed by dihydroorotate dehydrogenase: KR100_15235.
5. Orotate + 5-Phospho-alpha-D-ribose 1-diphosphate <=> Orotidine 5'-phosphate. Orotidine 5'-phosphate + Diphosphate <=> Orotate + 5-Phospho-alpha-D-ribose 1-diphosphate (R01870, EC 2.4.2.10). Catalysed by orotate phosphoribosyltransferase: KR100_02495.
6. Orotidine 5'-phosphate => UMP. Orotidine 5'-phosphate <=> UMP + CO2 (R00965, EC 4.1.1.23). Catalysed by orotidine-5'-phosphate decarboxylase: KR100_13080.

Reaction sequence 3 (genes listed for only part of it)
1. UDP => dUDP. Reaction R02018.
2. dUDP <=> dUTP. ATP + dUDP <=> ADP + dUTP (R02331, EC 2.7.4.6). Catalysed by nucleoside-diphosphate kinase: KR100_15395.
3. dUTP => dUMP. Reaction R02100.
4. dUMP => dTMP. 5,10-Methylenetetrahydrofolate + dUMP + NADPH + H+ <=> Tetrahydrofolate + dTMP + NADP+ (R06613, EC 2.1.1.148). Catalysed by thymidylate synthase (FAD): KR100_02720.
5. dTMP => dTDP. ATP + dTMP <=> ADP + dTDP (R02094, EC 2.7.4.9). Catalysed by dTMP kinase: KR100_14735.
6. dTDP <=> dTTP. ATP + dTDP <=> ADP + dTTP (R02093, EC 2.7.4.6). Catalysed by nucleoside-diphosphate kinase: KR100_15395.

Further reactions
3-Ureidopropionate => beta-Alanine. 3-Ureidopropionate + H2O <=> beta-Alanine + CO2 + Ammonia (R00905, EC 3.5.1.6). Catalysed by beta-ureidopropionase / N-carbamoyl-L-amino-acid hydrolase: KR100_07760.
(R)-3-Ureidoisobutyrate => (R)-3-Amino-2-methylpropanoate. (R)-3-Ureidoisobutyrate + H2O <=> (R)-3-Amino-2-methylpropanoate + CO2 + Ammonia (R04666, EC 3.5.1.6). Catalysed by beta-ureidopropionase / N-carbamoyl-L-amino-acid hydrolase: KR100_07760.
Uracil => UMP. UMP + Diphosphate <=> Uracil + 5-Phospho-alpha-D-ribose 1-diphosphate (R00966, EC 2.4.2.9). Catalysed by uracil phosphoribosyltransferase: KR100_09345; pyrimidine operon attenuation protein / uracil phosphoribosyltransferase: KR100_13425.
UMP => Uridine. UMP + H2O <=> Uridine + Orthophosphate (R00963, EC 3.1.3.5). Catalysed by 5'/3'-nucleotidase: KR100_11565.
Uridine => UMP. ATP + Uridine <=> ADP + UMP (R00964, EC 2.7.1.48). Catalysed by uridine kinase: KR100_10310.
Uridine => UMP. UTP + Uridine <=> UDP + UMP (R00967). Catalysed by uridine kinase: KR100_10310.
Uridine => UMP. GTP + Uridine <=> GDP + UMP (R00968, EC 2.7.1.48). Catalysed by uridine kinase: KR100_10310.
Uridine => UMP. ITP + Uridine <=> IDP + UMP (R00970). Catalysed by uridine kinase: KR100_10310.
Uridine => UMP. dGTP + Uridine <=> dGDP + UMP (R01880). Catalysed by uridine kinase: KR100_10310.
Uridine => UMP. dTTP + Uridine <=> dTDP + UMP (R02097). Catalysed by uridine kinase: KR100_10310.
Uridine => UMP. dCTP + Uridine <=> dCDP + UMP (R02327). Catalysed by uridine kinase: KR100_10310.
Uridine => UMP. dUTP + Uridine <=> dUDP + UMP (R02332). Catalysed by uridine kinase: KR100_10310.
dUMP => dUDP. ATP + dUMP <=> ADP + dUDP (R02098, EC 2.7.4.9). Catalysed by dTMP kinase: KR100_14735.
dUMP => Deoxyuridine. dUMP + H2O <=> Deoxyuridine + Orthophosphate (R02102, EC 3.1.3.5). Catalysed by 5'/3'-nucleotidase: KR100_11565.
dTMP => Thymidine. dTMP + H2O <=> Thymidine + Orthophosphate (R01569, EC 3.1.3.5). Catalysed by 5'/3'-nucleotidase: KR100_11565.
UTP => dUTP. dUTP + Thioredoxin disulfide + H2O <=> UTP + Thioredoxin (R02023, EC 1.17.4.2). Catalysed by ribonucleotide reductase, class II: KR100_09200.
Cytosine => Uracil. Cytosine + H2O <=> Uracil + Ammonia (R00974, EC 3.5.4.1). Catalysed by cytosine/creatinine deaminase: KR100_11785.
Cytidine => CMP. ATP + Cytidine <=> ADP + CMP (R00513, EC 2.7.1.48). Catalysed by uridine kinase: KR100_10310.
CMP => Cytidine. CMP + H2O <=> Cytidine + Orthophosphate (R00511, EC 3.1.3.5). Catalysed by 5'/3'-nucleotidase: KR100_11565.
Cytidine => CMP. UTP + Cytidine <=> UDP + CMP (R00516). Catalysed by uridine kinase: KR100_10310.
CMP <=> CDP. ATP + CMP <=> ADP + CDP (R00512, EC 2.7.4.25). Catalysed by pantoate ligase / CMP/dCMP kinase: KR100_03595.
dCDP <=> dCTP. ATP + dCDP <=> ADP + dCTP (R02326, EC 2.7.4.6). Catalysed by nucleoside-diphosphate kinase: KR100_15395.
dCMP => Deoxycytidine. dCMP + H2O <=> Deoxycytidine + Orthophosphate (R01664, EC 3.1.3.5). Catalysed by 5'/3'-nucleotidase: KR100_11565.
dCMP <=> dCDP. ATP + dCMP <=> ADP + dCDP (R01665, EC 2.7.4.25). Catalysed by pantoate ligase / CMP/dCMP kinase: KR100_03595.
2'-Deoxy-5-hydroxymethylcytidine-5'-diphosphate => 2'-Deoxy-5-hydroxymethylcytidine-5'-triphosphate. 2'-Deoxy-5-hydroxymethylcytidine-5'-diphosphate + ATP <=> 2'-Deoxy-5-hydroxymethylcytidine-5'-triphosphate + ADP (R00139, EC 2.7.4.6). Catalysed by nucleoside-diphosphate kinase: KR100_15395.
Deoxycytidine => Deoxyuridine. Deoxycytidine + H2O <=> Deoxyuridine + Ammonia (R02485, EC 3.5.4.5). Catalysed by cytidine deaminase: KR100_04935.
dCTP => dUTP. dCTP + H2O <=> dUTP + Ammonia (R02325, EC 3.5.4.13). Catalysed by dCTP deaminase: KR100_02715.
Cytidine => CMP. GTP + Cytidine <=> GDP + CMP (R00517, EC 2.7.1.48). Catalysed by uridine kinase: KR100_10310.
Cytidine => CMP. dATP + Cytidine <=> dADP + CMP (R01548). Catalysed by uridine kinase: KR100_10310.
Cytidine => Uridine. Cytidine + H2O <=> Uridine + Ammonia (R01878, EC 3.5.4.5). Catalysed by cytidine deaminase: KR100_04935.
Cytidine => CMP. dGTP + Cytidine <=> dGDP + CMP (R02091). Catalysed by uridine kinase: KR100_10310.
Cytidine => CMP. dCTP + Cytidine <=> dCDP + CMP (R02371). Catalysed by uridine kinase: KR100_10310.
Cytidine => CMP. dUTP + Cytidine <=> dUDP + CMP (R02372). Catalysed by uridine kinase: KR100_10310.
CTP => dCTP. dCTP + Thioredoxin disulfide + H2O <=> CTP + Thioredoxin (R02022, EC 1.17.4.2). Catalysed by ribonucleotide reductase, class II: KR100_09200.
5-Methylcytosine => Thymine. 5-Methylcytosine + H2O <=> Thymine + Ammonia (R01411, EC 3.5.4.1). Catalysed by cytosine/creatinine deaminase: KR100_11785.
3'-UMP => Uridine. 3'-UMP + H2O <=> Uridine + Orthophosphate (R01877, EC 3.1.3.6). Catalysed by 5'/3'-nucleotidase: KR100_11565.
3'-CMP => Cytidine. 3'-CMP + H2O <=> Cytidine + Orthophosphate (R02370, EC 3.1.3.6). Catalysed by 5'/3'-nucleotidase: KR100_11565.

The pathway described above: Pyrimidine metabolism - Synechococcus sp. KORDI-100
KEGG pathway synk00240
Class: Metabolism > Nucleotide metabolism

Modules complete in this genome
Pyrimidine ribonucleotide biosynthesis, UMP => UDP/UTP,CDP/CTP (M00052)
